Butanoate metabolism in Streptococcus agalactiae CCUG 37739
Subsystem of AGORA2 Streptococcus agalactiae CCUG 37739, a genome-scale metabolic model of Streptococcus agalactiae CCUG 37739, version 2.01. It holds 5 reactions and 10 genes.

1. acetolactate decarboxylase (ACLDC), EC 4.1.1.5
   (S)-2-Acetolactate + H+ → (R)-Acetoin + CO2  (cytosol)
   Genes: SAG0062_RS118670 or WP_000005484.1
   MetaNetX MNXR79588

2. acetoin dehydrogenase complex (ACTNDH), EC 2.3.1.190
   (R)-Acetoin + CoA + NAD+ ⇌ Acetaldehyde + Acetyl-CoA + H+ + NADH  (cytosol)
   Genes: SAG0062_RS113195 and SAG0062_RS113190 and SAG0062_RS113185 and SAG0062_RS113180
   MetaNetX MNXR9077

3. R R butanediol dehydrogenase (BTDD_RR), EC 1.1.1.4
   R R 2 3 Butanediol + NAD+ ⇌ (R)-Acetoin + H+ + NADH  (cytosol)
   Genes: SAG0062_RS117505
   MetaNetX MNXR79587

4. acetoacetyl-CoA reductase reversible (PHPB2i)
   Acetoacetyl-CoA + H+ + NADPH → (S)-3-hydroxybutanoyl-CoA(4-) + NADP+  (cytosol)
   Genes: (SAG0062_RS112185 or WP_017645342.1) or (WP_017645342.1 or SAG0062_RS112185)

5. succinate-semialdehyde dehydrogenase (NAD), reversible (SSALxr), EC 1.2.1.16, 1.2.1.24
   H2O + NAD+ + Succinic semialdehyde ⇌ 2 H+ + NADH + Succinate  (cytosol)
   Genes: SAG0062_RS110720
   MetaNetX MNXR4909

Genes: SAG0062_RS118670, WP_000005484.1, SAG0062_RS113195, SAG0062_RS113190, SAG0062_RS113185, SAG0062_RS113180, SAG0062_RS117505, SAG0062_RS112185, WP_017645342.1, SAG0062_RS110720